Degradation of flavonoids - Klebsiella pneumoniae KCTC 2242
KEGG pathway kpo00946
Organism: Klebsiella pneumoniae KCTC 2242 (Prokaryotes > Bacteria > Enterobacteria > Klebsiella)
Genes are placed on KEGG's reference pathway by orthology. The organism may not use every step.
Only part of this genome's gene assignments is listed here.
Class: Metabolism > Biosynthesis of other secondary metabolites

## Reactions
* Daidzin => Daidzein. Daidzin + H2O <=> Daidzein + beta-D-Glucose (R13051, EC 3.2.1.21). Catalysed by beta-glucosidase: KPN2242_15900.
* Genistin => Genistein. Genistin + H2O <=> Genistein + beta-D-Glucose (R13052, EC 3.2.1.21). Catalysed by beta-glucosidase: KPN2242_15900.
* Isoquercitrin => Quercetin. Isoquercitrin + H2O <=> Quercetin + beta-D-Glucose (R13065, EC 3.2.1.21). Catalysed by beta-glucosidase: KPN2242_15900.
* Naringenin 7-O-beta-D-glucoside => Naringenin. Naringenin 7-O-beta-D-glucoside + H2O <=> Naringenin + beta-D-Glucose (R13081, EC 3.2.1.21). Catalysed by beta-glucosidase: KPN2242_15900.
